Phenylobacterium-zucineum (paromita98/RECONSTRUCTION-OF-GENOME-SCALE-METABOLIC-MODEL): pyruvate decarboxylation to acetyl CoA
Organism: Phenylobacterium zucineum
11 reactions and 8 genes.

reaction | equation | compartment | EC | gene rule | PMID
rxn00154_c0: pyruvate:NAD+ 2-oxidoreductase (CoA-acetylating) | Pyruvate + NAD + CoA → CO2 + NADH + Acetyl-CoA | cytosol | 1.8.1.4, 1.6.4.3 | NC_011144_1_1950188_1948800 or NC_011144_1_3781270_3779891 | -
rxn01871_c0: acetyl-CoA:enzyme N6-(dihydrolipoyl)lysine S-acetyltransferase | Acetyl-CoA + Dihydrolipoamide ⇌ CoA + S-Acetyldihydrolipoamide | cytosol | 2.3.1.12 | - | -
rxn02342_c0: 2-(alpha-Hydroxyethyl)thiamine diphosphate:lipoamide | 2-Hydroxyethyl-ThPP + Lipoamide ⇌ TPP + S-Acetyldihydrolipoamide | cytosol | 1.2.4.1 | - | -
rxn00011_c0: pyruvate:thiamin diphosphate acetaldehydetransferase (decarboxylating) | Pyruvate + H+ + TPP → CO2 + 2-Hydroxyethyl-ThPP | cytosol | 2.2.1.6, 4.1.3.18 | NC_011144_1_967268_965556 | -
rxn00908_c0: glycine synthase | NAD + Glycine + Tetrahydrofolate → CO2 + NH3 + NADH + 5-10-Methylenetetrahydrofolate | cytosol | 1.4.4.2 | (NC_011144_1_624366_622945 and NC_011144_1_625784_624465) or NC_011144_1_1950188_1948800 or NC_011144_1_3781270_3779891 or NC_011144_1_627615_626527 | -
rxn01241_c0: Dihydrolipoamide:NAD+ oxidoreductase | NAD + Dihydrolipoamide ⇌ H+ + NADH + Lipoamide | cytosol | 1.8.1.4, 1.6.4.3 | NC_011144_1_1950188_1948800 or NC_011144_1_3781270_3779891 | -
rxn01242_c0: pyruvate:[dihydrolipoyllysine-residue acetyltransferase]-lipoyllysine 2-oxidoreductase (decarboxylating, acceptor-acetylating) | Pyruvate + H+ + Lipoamide → CO2 + S-Acetyldihydrolipoamide | cytosol | 1.2.4.1 | - | -
rxn01418_c0: 2-oxoadipate dehydrogenase complex | H+ + NAD + CoA + 2-Oxoadipate → CO2 + NADH + Glutaryl-CoA | cytosol | 1.2.4.2 | NC_011144_1_149145_152048 or NC_011144_1_152124_153395 or NC_011144_1_1950188_1948800 or NC_011144_1_3781270_3779891 | -
rxn06493_c0: dihydrolipoylprotein:NAD+ oxidoreductase | NAD + Dihydrolipolprotein ⇌ H+ + NADH + Lipoylprotein | cytosol | 1.8.1.4, 1.6.4.3 | NC_011144_1_1950188_1948800 or NC_011144_1_3781270_3779891 | -
rxn08094_c0: 2-Oxoglutarate dehydrogenase complex | NAD + 2-Oxoglutarate + CoA → CO2 + NADH + Succinyl-CoA | cytosol | 1.2.4.2 | NC_011144_1_149145_152048 or NC_011144_1_152124_153395 or NC_011144_1_1950188_1948800 or NC_011144_1_3781270_3779891 | -
rxn15694_c0: enzyme N6-(dihydrolipoyl)lysine:NAD+ oxidoreductase | NAD + Dihydrolipoamide-E ⇌ H+ + NADH + Enzyme N6-(lipoyl)lysine | cytosol | 1.8.1.4, 1.6.4.3 | NC_011144_1_1950188_1948800 or NC_011144_1_3781270_3779891 | -

Genes: NC_011144_1_967268_965556, NC_011144_1_1950188_1948800, NC_011144_1_3781270_3779891, NC_011144_1_624366_622945, NC_011144_1_625784_624465, NC_011144_1_627615_626527, NC_011144_1_149145_152048, NC_011144_1_152124_153395